One subsystem of AGORA 1.03 Lactobacillus animalis KCTC 3501, a genome-scale metabolic model of Lactobacillus animalis KCTC 3501: 3 reactions and 2 genes.

- (S)-2-Acetolactate + H+ → (R)-Acetoin + CO2 in the cytosol. acetolactate decarboxylase (EC 4.1.1.5), encoded by g.3735.peg.629.
- (R)-Acetoin + NAD+ → Diacetyl + H+ + NADH in the cytosol. acetoin dehydrogenase (EC 1.1.1.303), encoded by g.3735.peg.939.
- R R 2 3 Butanediol + NAD+ ⇌ (R)-Acetoin + H+ + NADH in the cytosol. R R butanediol dehydrogenase (EC 1.1.1.4), encoded by g.3735.peg.939.

Subsystem: Butanoate metabolism